Gut microbiome atlas model msp_0273: Glycine, serine and threonine metabolism
Organism: [Clostridium] sp. CAG:510 (metagenomic species pangenome msp_0273)
20 reactions.
The model file names no subsystems; reactions are grouped by the subsystem or pathway that their identifiers have in BiGG, VMH, KEGG or MetaCyc, so a group may be only a fragment of its pathway.

reaction | equation | compartment | EC | gene rule | PMID
D-serine ammonia-lyase | D-Serine => NH3 + Pyruvate | cytosol | 4.3.1.18 | - | -
Succinyl-CoA:glycine C-succinyl-transferase(decarboxylating) | CoA + L-2-Amino-acetoacetate => Acetyl-CoA + Glycine | cytosol | 2.3.1.29, 2.3.1.37 | - | -
Glycine:2-oxoglutarate aminotransferase | 2-Oxoglutarate + Glycine <=> L-Glutamate + Glyoxalate | cytosol | 2.6.1.4 | - | -
3-Phosphoserine:2-oxoglutarate aminotransferase | 2-Oxoglutarate + phosphoserine <=> L-Glutamate + 3-Phosphonooxypyruvate | cytosol | 2.6.1.52 | - | -
3-Phospho-D-glycerate:NAD+ 2-oxidoreductase | NADH + H+ + 3-Phosphonooxypyruvate => NAD + 3-Phosphoglycerate | cytosol | 1.1.1.95 | - | -
L-Threonine acetaldehyde-lyase | Glycine + Acetaldehyde => L-Threonine | cytosol | 4.1.2.5 | - | -
L-threonine ammonia-lyase | L-Threonine => NH3 + 2-Oxobutyrate | cytosol | 4.3.1.19 | - | -
L-Cystathionine Lysteine-lyase (deaminating) | H2O + Cystathionine <=> NH3 + L-Cysteine + 2-Oxobutyrate | cytosol | 4.4.1.1 | - | -
5,10-Methylenetetrahydrofolate:glycine hydroxymethyltransferase | H2O + Glycine + 5-10-Methylenetetrahydrofolate <=> L-Serine + Tetrahydrofolate | cytosol | 2.1.2.1 | - | -
L-serine ammonia-lyase | L-Serine => NH3 + Pyruvate | cytosol | 4.2.1.13, 4.3.1.15, 4.3.1.17, 4.3.1.19 | - | -
ATP:L-aspartate 4-phosphotransferase | ATP + L-Aspartate + H+ <=> ADP + 4-Phospho-L-aspartate | cytosol | 2.7.2.4 | - | -
L-Aspartate-4-semialdehyde:NADP+ oxidoreductase (phosphorylating) | NADP + Phosphate + L-Aspartate4-semialdehyde <=> NADPH + 4-Phospho-L-aspartate | cytosol | 1.2.1.11 | - | -
L-O-Phosphoserine phosphohydrolase | H2O + phosphoserine => Phosphate + L-Serine + H+ | cytosol | 3.1.3.3 | - | -
Sarcosine:oxygen oxidoreductase (demethylating) | H2O + O2 + Sarcosine => H2O2 + Glycine + Formaldehyde | cytosol | 1.5.3.1 | - | -
D-Glycerate:NADP+ 2-oxidoreductase | NADH + H+ + Hydroxypyruvate => NAD + Glycerate | cytosol | 1.1.1.26, 1.1.1.29, 1.1.1.81 | - | -
D-Glycerate:NADP+ 2-oxidoreductase | NADPH + H+ + Hydroxypyruvate => NADP + Glycerate | cytosol | 1.1.1.79, 1.1.1.81 | - | -
L-Threonine:NAD+ oxidoreductase | NADH + H+ + L-2-Amino-acetoacetate => NAD + L-Threonine | cytosol | 1.1.1.103 | - | -
ATP:L-homoserine O-phosphotransferase | ATP + L-Homoserine => ADP + O-Phospho-L-homoserine | cytosol | 2.7.1.39 | - | -
O-Phospho-L-homoserine phospho-lyase (adding water) | H2O + O-Phospho-L-homoserine => Phosphate + H+ + L-Threonine | cytosol | 4.2.3.1, 4.2.99.2 | - | -
L-Allothreonine acetaldehyde-lyase | L-Allothreonine => Glycine + Acetaldehyde | cytosol | 4.1.2.5 | - | -